One subsystem of GCA_030284685.1 (dienerlab/2026_strain_course), a genome-scale metabolic model of an organism or community that the file does not name: 5 reactions and 1 gene.

1. GTP 7,8-8,9-dihydrolase, EC 3.5.4.16
   H2O + GTP -> 2 H+ + Formate + 7,8-Dihydroneopterin 3'-triphosphate  (cytosol)
   Genes: JASUZV010000002_1_69

2. formamidopyrimidine nucleoside triphosphate amidohydrolase, EC 3.5.4.16
   H2O + Formamidopyrimidine nucleoside triphosphate <-> H+ + Formate + 2,5-Diaminopyrimidine nucleoside triphosphate  (cytosol)
   Genes: JASUZV010000002_1_69

3. 2,5-Diaminopyrimidine nucleoside triphosphate mutase, EC 3.5.4.16
   2,5-Diaminopyrimidine nucleoside triphosphate <-> 2,5-Diamino-6-(5'-triphosphoryl-3',4'-trihydroxy-2'-oxopentyl)- amino-4-oxopyrimidine  (cytosol)
   Genes: JASUZV010000002_1_69

4. 2-Amino-4-hydroxy-6-(erythro-1,2,3-trihydroxypropyl) dihydropteridine triphosphate hydrolase, EC 3.5.4.16
   2,5-Diamino-6-(5'-triphosphoryl-3',4'-trihydroxy-2'-oxopentyl)- amino-4-oxopyrimidine -> H2O + 7,8-Dihydroneopterin 3'-triphosphate  (cytosol)
   Genes: JASUZV010000002_1_69

5. GTP 8,9-hydrolase, EC 3.5.4.16
   H2O + GTP -> H+ + Formamidopyrimidine nucleoside triphosphate  (cytosol)
   Genes: JASUZV010000002_1_69

Subsystem: tetrahydromonapterin biosynthesis